KBase model GCF_000185885.1: Cofactor and Prosthetic Group Biosynthesis
Organism: Staphylococcus pseudintermedius HKU10-03
4 reactions and 6 genes.
The model file names no subsystems; reactions are grouped by the subsystem or pathway that their identifiers have in BiGG, VMH, KEGG or MetaCyc, so a group may be only a fragment of its pathway.

reaction | equation | compartment | EC | gene rule | PMID
rxn08180_c0: Biotin synthase | S-Adenosyl-L-methionine + S + Dethiobiotin → L-Methionine + H+ + BIOT + 5'-Deoxyadenosine | cytosol | 2.8.1.6 | SPSINT_RS00215 | -
rxn05293_c0: 2C-methyl-D-erythritol 2,4 cyclodiphosphate dehydratase | NADH + H+ + 2-C-methyl-D-erythritol2-4-cyclodiphosphate → H2O + NAD + 1-Hydroxy-2-methyl-2-butenyl 4-diphosphate | cytosol | - | SPSINT_RS06660 | -
rxn09310_c0: thiazole phosphate synthesis | ATP + L-Tyrosine + L-Cysteine + 1-deoxy-D-xylulose5-phosphate → H2O + CO2 + PPi + AMP + L-Alanine + 2 H+ + 4-Methyl-5--2-phosphoethyl-thiazole + 4-Hydroxy-benzylalcohol | cytosol | - | SPSINT_RS07415 and SPSINT_RS06995 and SPSINT_RS01985 and SPSINT_RS01980 | -
rxn10094_c0: S-adenosylmethione:2-demethylmenaquinone methyltransferase | S-Adenosyl-L-methionine + 2-Demethylmenaquinone 8 → S-Adenosyl-homocysteine + H+ + Menaquinone 8 | cytosol | - | - | -

Genes: SPSINT_RS00215, SPSINT_RS06660, SPSINT_RS07415, SPSINT_RS06995, SPSINT_RS01985, SPSINT_RS01980